# Cardiolipin Biosynthesis CL(20:2(11Z,14Z)/16:0/22:5(7Z,10Z,13Z,16Z,19Z)/20:2(11Z,14Z)) (SMP0661318)

Organism: Rattus norvegicus
Category: Metabolite Pathway / Metabolic
Propagated by homology from SM

## Description
Cardiolipin (CL) is an important component of the inner mitochondrial membrane where it constitutes about 20% of the total lipid composition. It is essential for the optimal function of numerous enzymes that are involved in mitochondrial energy metabolism (Wikipedia). Cardiolipin biosynthesis occurs mainly in the mitochondria, but there also exists an alternative synthesis route for CDP-diacylglycerol that takes place in the endoplasmic reticulum. This second route may supplement this pathway. All membrane-localized enzymes are coloured dark green in the image. First, dihydroxyacetone phosphate (or glycerone phosphate) from glycolysis is used by the cytosolic enzyme glycerol-3-phosphate dehydrogenase [NAD(+)] to synthesize sn-glycerol 3-phosphate. Second, the mitochondrial outer membrane enzyme glycerol-3-phosphate acyltransferase esterifies an acyl-group to the sn-1 position of sn-glycerol 3-phosphate to form 1-acyl-sn-glycerol 3-phosphate (lysophosphatidic acid or LPA). Third, the enzyme 1-acyl-sn-glycerol-3-phosphate acyltransferase converts LPA into phosphatidic acid (PA or 1,2-diacyl-sn-glycerol 3-phosphate) by esterifying an acyl-group to the sn-2 position of the glycerol backbone. PA is then transferred to the inner mitochondrial membrane to continue cardiolipin synthesis. Fourth, magnesium-dependent phosphatidate cytidylyltransferase catalyzes the conversion of PA into CDP-diacylglycerol. Fifth, CDP-diacylglycerol--glycerol-3-phosphate 3-phosphatidyltransferase synthesizes phosphatidylglycerophosphate (PGP). Sixth, phosphatidylglycerophosphatase and protein-tyrosine phosphatase dephosphorylates PGP to form phosphatidylglycerol (PG). Last, cardiolipin synthase catalyzes the synthesis of cardiolipin by transferring a phosphatidyl group from a second CDP-diacylglycerol to PG. It requires a divalent metal cation cofactor.

## References
PMID 15057822, PMID 22673903, PMID 15489334, PMID 15632090